De Novo Triacylglycerol Biosynthesis TG(22:1(13Z)/20:1(11Z)/22:4(7Z,10Z,13Z,16Z)) (PW138589)

Organism: Mus musculus
Category: Metabolic
Propagated by homology from PW024434

Summary:
A triglyceride (TG, triacylglycerol, TAG, or triacylglyceride) is an ester derived from glycerol and three fatty acids. Triglycerides are the main constituents of body fat in humans and other animals, as well as vegetable fat. They are also present in the blood to enable the bidirectional transference of adipose fat and blood glucose from the liver, and are a major component of human skin oils. (Wikipedia) De novo biosynthesis of triglycerides is also known as the phosphatidic acid pathway, and it is mainly associated with the liver and adipose tissue. All membrane-localized enzymes are coloured dark green in the image. First, dihydroxyacetone phosphate (or glycerone phosphate) from glycolysis is used by the cytosolic enzyme glycerol-3-phosphate dehydrogenase [NAD(+)] to synthesize sn-glycerol 3-phosphate. Second, the mitochondrial outer membrane enzyme glycerol-3-phosphate acyltransferase esterifies an acyl-group to the sn-1 position of sn-glycerol 3-phosphate to form 1-acyl-sn-glycerol 3-phosphate (lysophosphatidic acid or LPA). The next three steps are localized to the endoplasmic reticulum membrane. The enzyme 1-acyl-sn-glycerol-3-phosphate acyltransferase converts LPA into phosphatidic acid (1,2-diacyl-sn-glycerol 3-phosphate) by esterifying an acyl-group to the sn-2 position of the glycerol backbone. Next, magnesium-dependent phosphatidate phosphatase catalyzes the conversion of phosphatidic acid into diacylglycerol. Last, the enzyme diacylglycerol O-acyltransferase synthesizes triacylglycerol from diacylglycerol and a fatty acyl-CoA.

Reactions among these elements:
1. Dihydroxyacetone phosphate + NADH => Glycerol 3-phosphate + NAD; enzyme: Glycerol-3-phosphate dehydrogenase [NAD(+)], cytoplasmic (Gpd1)
2. Erucoyl-CoA + Glycerol 3-phosphate => Coenzyme A + LysoPA(22:1(13Z)/0:0); enzyme: Glycerol-3-phosphate acyltransferase (Gpam)
3. LysoPA(22:1(13Z)/0:0) + Gondoyl-CoA => Coenzyme A + PA(22:1(13Z)/20:1(11Z)); enzyme: 1-Acyl-sn-glycerol-3-phosphate acyltransferase
4. PA(22:1(13Z)/20:1(11Z)) + Water => DG(22:1(13Z)/20:1(11Z)/0:0) + Phosphate; enzyme: Phosphatidate phosphatase
5. DG(22:1(13Z)/20:1(11Z)/0:0) + Adrenoyl-CoA => TG(22:1(13Z)/20:1(11Z)/22:4(7Z,10Z,13Z,16Z)) + Coenzyme A; enzyme: Diacylglycerol O-acyltransferase

Proteins:
Glycerol-3-phosphate dehydrogenase [NAD(+)], cytoplasmic (Gpd1, P13707); Glycerol-3-phosphate dehydrogenase [NAD(+)], cytoplasmic (Gpd1, Q5DTS5); Glycerol-3-phosphate acyltransferase; 1-acyl-sn-glycerol-3-phosphate acyltransferase

Genes in the diagram:
Gpam, Agpat1, Lpin1, Dgat1

Metabolites:
Adrenoyl-CoA; Coenzyme A; DG(22:1(13Z)/20:1(11Z)/0:0); Dihydroxyacetone phosphate; Erucoyl-CoA; Glycerol 3-phosphate; Gondoyl-CoA; Hydrogen Ion; LysoPA(22:1(13Z)/0:0); NAD; NADH; PA(22:1(13Z)/20:1(11Z)); Phosphate; TG(22:1(13Z)/20:1(11Z)/22:4(7Z,10Z,13Z,16Z)); Water